One subsystem of Bacteroides fragilis YCH46 (ModelSEED/ProjectNotebooks), a genome-scale metabolic model of Bacteroides fragilis YCH46: 13 reactions and 9 genes.
The model file names no subsystems; reactions are grouped by the subsystem or pathway that their identifiers have in BiGG, VMH, KEGG or MetaCyc, so a group may be only a fragment of its pathway.

- H+ + NADPH + 1-Hydroxy-2-methyl-2-butenyl 4-diphosphate -> DMAPP + NADP + H2O in the cytosol. dimethyallyl diphosphate:NADP+ oxidoreductase (EC 1.17.1.2), encoded by peg_3801.
- DMAPP + Isopentenyldiphosphate -> Geranyldiphosphate + PPi in the cytosol. Dimethylallyl-diphosphate:isopentenyl-diphosphate (EC 2.5.1.1), encoded by peg_3798 or peg_883.
- Geranyldiphosphate + Isopentenyldiphosphate -> PPi + Farnesyldiphosphate in the cytosol. Geranyl-diphosphate:isopentenyl-diphosphate geranyltrans-transferase (EC 2.5.1.10), encoded by peg_3798 or peg_883.
- Farnesyldiphosphate + Isopentenyldiphosphate -> PPi + Geranylgeranyl diphosphate in the cytosol. trans,trans-Farnesyl-diphosphate:isopentenyl-diphosphate (EC 2.5.1.29), encoded by peg_3798 or peg_883.
- Isopentenyldiphosphate <-> DMAPP in the cytosol. Isopentenyl-diphosphate delta3-delta2-isomerase (EC 5.3.3.2), encoded by peg_3938.
- H+ + NADPH + 1-Hydroxy-2-methyl-2-butenyl 4-diphosphate -> NADP + H2O + Isopentenyldiphosphate in the cytosol. isopentenyl-diphosphate:NAD(P)+ oxidoreductase (EC 1.17.1.2), encoded by peg_3801.
- trans,trans,cis-Geranylgeranyl diphosphate + 7 Isopentenyldiphosphate -> 7 PPi + Bactoprenyl diphosphate in the cytosol. di-trans,poly-cis-Decaprenyl-diphosphate:isopentenyl-diphosphate (EC 2.5.1.31), encoded by peg_271.
- NADH + H+ + 1-Hydroxy-2-methyl-2-butenyl 4-diphosphate -> H2O + NAD + Isopentenyldiphosphate in the cytosol. 1-hydroxy-2-methyl-2-(E)-butenyl 4-diphosphate reductase (ipdp) (EC 1.17.1.2), encoded by peg_3801.
- NADP + 2-C-methyl-D-erythritol4-phosphate <-> 1-deoxy-D-xylulose5-phosphate + H+ + NADPH in the cytosol. 1-Deoxy-D-xylulose-5-phosphate isomeroreductase (EC 1.1.1.267), encoded by peg_3753.
- NADH + H+ + 1-Hydroxy-2-methyl-2-butenyl 4-diphosphate -> DMAPP + H2O + NAD in the cytosol. 1-hydroxy-2-methyl-2-(E)-butenyl 4-diphosphate reductase (dmpp) (EC 1.17.1.2), encoded by peg_3801.
- 2-C-methyl-D-erythritol4-phosphate + CTP <-> PPi + 4--cytidine5-diphospho-2-C-methyl-D-erythritol in the cytosol. CTP: 2-C-Methyl-D-erythritol 4-phosphate cytidylyltransferase (EC 2.7.7.60), encoded by peg_4015.
- ATP + 4--cytidine5-diphospho-2-C-methyl-D-erythritol <-> ADP + 2-phospho-4--cytidine5-diphospho-2-C-methyl-D-erythritol in the cytosol. ATP: 4-(Cytidine 5'-diphospho)-2-C-methyl-D-erythritol (EC 2.7.1.148), encoded by peg_2956.
- 2-phospho-4--cytidine5-diphospho-2-C-methyl-D-erythritol <-> 2-C-methyl-D-erythritol2-4-cyclodiphosphate + CMP in the cytosol. 2-Phospho-4-(cytidine 5'-diphospho)-2-C-methyl-D-erythritol (EC 4.6.1.12), encoded by peg_4191.

Subsystem: Terpenoid backbone biosynthesis